L-valine degradation I in an organism or community that the file does not name
Subsystem of MGYG000316747.gff (ParkinsonLab/ChickenGIT_modeling), a genome-scale metabolic model of an organism or community that the file does not name. It holds 3 reactions and 1 gene.

reaction | equation | compartment | EC | gene rule | PMID
rxn00806_c0: L-Leucine:2-oxoglutarate aminotransferase | 2-Oxoglutarate + L-Leucine <-> L-Glutamate + 4MOP | cytosol | 2.6.1.42 | MGYG000316747_22_21117_22157 | -
rxn00903_c0: L-Valine:2-oxoglutarate aminotransferase | 2-Oxoglutarate + L-Valine <-> L-Glutamate + 3-Methyl-2-oxobutanoate | cytosol | 2.6.1.42 | MGYG000316747_22_21117_22157 | -
rxn01575_c0: L-Isoleucine:2-oxoglutarate aminotransferase | 2-Oxoglutarate + L-Isoleucine <-> L-Glutamate + 3MOP | cytosol | 2.6.1.42 | MGYG000316747_22_21117_22157 | -